Other Amino Acid Metabolism in an organism or community that the file does not name
Subsystem of P1_G3 (Mvgnu/glyclact), a genome-scale metabolic model of an organism or community that the file does not name. It holds 4 reactions and 8 genes.
The model file names no subsystems; reactions are grouped by the subsystem or pathway that their identifiers have in BiGG, VMH, KEGG or MetaCyc, so a group may be only a fragment of its pathway.

1. Amidase, EC 3.5.1.4
   Acetamide + H2O => Acetate + Ammonium  (cytosol)
   Genes: IHANNKHC_00295 or IHANNKHC_00482 or IHANNKHC_03544

2. Choline dehydrogenase, EC 1.1.1.1
   Choline + Nicotinamide adenine dinucleotide => Betaine aldehyde + H+ + Nicotinamide adenine dinucleotide - reduced  (cytosol)
   Genes: IHANNKHC_02493 or IHANNKHC_04039 or IHANNKHC_04771

3. D amino acid oxidase, EC 1.4.3.19, 1.4.3.3
   D-Alanine + H2O + O2 => Hydrogen peroxide + Ammonium + Pyruvate  (cytosol)
   Genes: IHANNKHC_01829

4. G glutamyltransferase, EC 2.3.2.2
   L-Alanine + Reduced glutathione => Cys Gly + 5 L Glutamyl L alanine  (cytosol)
   Genes: IHANNKHC_00281

Genes: IHANNKHC_00295, IHANNKHC_00482, IHANNKHC_03544, IHANNKHC_02493, IHANNKHC_04039, IHANNKHC_04771, IHANNKHC_01829, IHANNKHC_00281